One subsystem of Path2Models BMID000000142230, a genome-scale metabolic model of Sinorhizobium meliloti (strain BL225C): 2 reactions and 1 gene.
The model assigns no subsystems; reactions are grouped by the KEGG pathway of their KEGG reaction, so a group may be only a fragment of its pathway. Arrows are two-way because the pipeline did not curate directions.

reaction | equation | compartment | EC | gene rule | PMID
(N-Acetylneuraminyl)-galactosylglucosylceramide N-acetylgalactosaminyltransferase | H(+) + UDP + beta-D-GalNAc-(1->4)-[alpha-Neu5Ac-(2->3)]-beta-D-Gal-(1->4)-beta-D-Glc-(1<->1')-Cer <=> UDP-N-acetyl-alpha-D-galactosamine + alpha-N-acetylneuraminyl-(2->3)-alpha-D-galactosyl-(1->4)-beta-D-glucosyl-(1<->1)-ceramide | intracellular | 2.4.1.165, 2.4.1.92 | SinmeB_3837 | -
N-Acetyl-D-galactosaminyl-(N-acetylneuraminyl)-D-galactosyl-D- glucosylceramide N-acetylhexosaminohydrolase | H2O + beta-D-GalNAc-(1->4)-[alpha-Neu5Ac-(2->3)]-beta-D-Gal-(1->4)-beta-D-Glc-(1<->1')-Cer <=> N-acetyl-D-galactosamine + alpha-N-acetylneuraminyl-(2->3)-alpha-D-galactosyl-(1->4)-beta-D-glucosyl-(1<->1)-ceramide | intracellular | 3.2.1.52 | SinmeB_3837 | -

Subsystem: Glycosphingolipid biosynthesis - ganglio series